One subsystem of Faecimonas_gallistercoris_corn_gapFilled_adapted (ParkinsonLab/Chicken_microbiome), a genome-scale metabolic model of an organism or community that the file does not name: 5 reactions and 12 genes.

- H2O + ATP → Phosphate + H+ + ADP in the cytosol. ATP phosphohydrolase (protein-secreting) (EC 7.6.2.2, 3.6.3.44), encoded by k141_293_145_1221 and (k141_299_15018_16118 or k141_299_12637_13518 or k141_313_49879_48308 or k141_365_1483_41 or k141_367_13025_13753 or k141_371_4475_6013 or k141_388_43226_43933 or k141_403_9318_11294) and k141_313_48300_46486 and k141_401_16431_19205.
- Prenol-45n teichoic acid + Peptidoglycan polymer (n-1 subunits) ⇌ H+ + Undecaprenylphosphate + glycerol teichoic acid (n=45), linked, unsubstituted in the cytosol. Teichoic acid (unsubstituted) export (EC 7.5.2.4, 3.6.3.40), encoded by k141_388_43226_43933.
- UDP-N-acetylglucosamine + Undecaprenylphosphate ⇌ UMP + Undecaprenyl diphospho N-acetyl-glucosamine in the cytosol. UDP-N-acetyl-D-glucosamine:undecaprenyl-phosphate N-acetyl-D-glucosamine phosphotransferase (EC 2.7.8.33), encoded by k141_117_5383_4529.
- Peptidoglycan polymer (n-1 subunits) + Prenol-45n teichoic acid-glucose substituted ⇌ H+ + Undecaprenylphosphate + glycerol teichoic acid (n=45), linked, glucose substituted in the cytosol. Teichoic acid (glucose substituted) export (EC 7.5.2.4, 3.6.3.40), encoded by k141_388_43226_43933.
- Peptidoglycan polymer (n-1 subunits) + Prenol-45n teichoic acid-alanine substituted ⇌ H+ + Undecaprenylphosphate + glycerol teichoic acid (n=45), linked, D-ala substituted in the cytosol. Teichoic acid (D-alanine substituted) export (EC 7.5.2.4, 3.6.3.40), encoded by k141_388_43226_43933.

Genes: k141_293_145_1221, k141_299_15018_16118, k141_299_12637_13518, k141_313_49879_48308, k141_365_1483_41, k141_367_13025_13753, k141_371_4475_6013, k141_388_43226_43933, k141_403_9318_11294, k141_313_48300_46486, k141_401_16431_19205, k141_117_5383_4529

Subsystem: poly(3-O-beta-D-glucopyranosyl-N-acetylgalactosamine 1-phosphate) wall teichoic acid biosynthesis